One subsystem of SRR9220580.asm1 (Gibbons-Lab/2021_microbiome_course_data), a genome-scale metabolic model of an organism or community that the file does not name: 8 reactions and 7 genes.
The model file names no subsystems; reactions are grouped by the subsystem or pathway that their identifiers have in BiGG, VMH, KEGG or MetaCyc, so a group may be only a fragment of its pathway.

1. Alkaline phosphatase
   Dihydroxyacetone phosphate + H2O -> Dihydroxyacetone + Phosphate  (cytosol)
   Genes: k141_273_113

2. Glycerate kinase
   ATP + (R)-Glycerate -> 3-Phospho-D-glycerate + ADP + H+  (cytosol)
   Genes: k141_21_234 or k141_678_144

3. Glycerophosphodiester phosphodiesterase (Glycerophosphocholine)
   Sn-Glycero-3-phosphocholine + H2O -> Choline + Glycerol 3-phosphate + H+  (extracellular space)
   Genes: k141_307_72 or k141_639_98

4. Glycerophosphodiester phosphodiesterase (Glycerophosphoethanolamine)
   Glycerophosphoglycerol + H2O -> Glycerol 3-phosphate + Glycerol + H+  (extracellular space)
   Genes: k141_307_72 or k141_639_98

5. Glycerophosphodiester phosphodiesterase (Glycerophosphoserine)
   Glycerophosphoserine + H2O -> Glycerol 3-phosphate + H+ + L-Serine  (extracellular space)
   Genes: k141_307_72 or k141_639_98

6. Glycerophosphodiester phosphodiesterase (Glycerophosphoglycerol)
   Glycerophosphoglycerol [extracellular space] + H2O [cytosol] -> Glycerol 3-phosphate [cytosol] + Glycerol [cytosol] + H+ [cytosol]
   Genes: k141_307_72 or k141_639_98

7. Glycerol kinase (reversible)
   ATP + Glycerol -> ADP + Glycerol 3-phosphate + H+  (cytosol)
   Genes: k141_576_76

8. NAD diphosphatase, peroxisomal
   H2O + NAD+ <-> AMP + NMN + 2 H+  (cytosol)
   Genes: k141_74_173

Genes: k141_273_113, k141_21_234, k141_678_144, k141_576_76, k141_307_72, k141_639_98, k141_74_173

Subsystem: Lipid Metabolism